Vitamin B2 metabolism in Enterococcus faecium EnGen0376
Subsystem of AGORA2 Enterococcus faecium EnGen0376, a genome-scale metabolic model of Enterococcus faecium EnGen0376, version 2.01. It holds 6 reactions and 9 genes.

1. Ferroxidase, EC 1.16.3.1
   4 Fe2+ + 4 H+ + O2 => 4 Fe3+ + 2 H2O  (cytosol)
   Genes: I576_RS09695

2. GTP diphosphokinase, EC 2.7.6.5
   ATP + GTP => AMP + Guanosine 3-diphosphate 5-triphosphate + H+  (cytosol)
   Genes: I576_RS17285 or (yjbM or E6A31_RS11775 or I576_RS17175)

3. Riboflavin Kinase, EC 2.7.1.26
   ATP + Riboflavin => ADP + FMN + H+  (cytosol)
   Genes: 1138938.4.875_17_19.peg

4. FMN Adenylyltransferase, EC 2.7.7.2
   ATP + FMN + H+ => FAD + Diphosphate  (cytosol)
   Genes: 1138938.4.875_17_19.peg

5. FMN reductase, EC 1.5.1.29
   FMN + H+ + NADH => Reduced FMN + NAD+  (cytosol)
   Genes: WP_016922376.1 or WP_002339142.1

6. riboflavin synthase, EC 2.5.1.9
   4-(1-D-Ribitylamino)-5-aminouracil + 3,4-dihydroxy-2-butanone 4-phosphate => 6,7-Dimethyl-8-(1-D-ribityl)lumazine + 2 H2O + phosphate  (cytosol)
   Genes: 1138938.4.2303_8.peg